A KEGG organism pathway
Organism: Salmonella enterica subsp. enterica serovar 4,[5],12:i:- 08-1736 (Prokaryotes > Bacteria > Enterobacteria > Salmonella)
Genes are placed on KEGG's reference pathway by orthology. The organism may not use every step.

Reaction sequence 1:
(1) Phosphoenolpyruvate + CO2 => Oxaloacetate. Orthophosphate + Oxaloacetate <=> H2O + Phosphoenolpyruvate + CO2 (R00345, EC 4.1.1.31). Catalysed by phosphoenolpyruvate carboxylase: SE451236_00290.
(2) Oxaloacetate => (S)-Malate. (S)-Malate + NAD+ <=> Oxaloacetate + NADH + H+ (R00342, EC 1.1.1.37). Catalysed by malate dehydrogenase: SE451236_22910.

Reaction sequence 2 (genes listed for only part of it):
(1) CO2 + D-Ribulose 1,5-bisphosphate => 3-Phospho-D-glycerate. Reaction R00024. No gene is listed for this step.
(2) 3-Phospho-D-glycerate => 3-Phospho-D-glyceroyl phosphate. ATP + 3-Phospho-D-glycerate <=> ADP + 3-Phospho-D-glyceroyl phosphate (R01512, EC 2.7.2.3). Catalysed by phosphoglycerate kinase: SE451236_21460.
(3) 3-Phospho-D-glyceroyl phosphate => D-Glyceraldehyde 3-phosphate. D-Glyceraldehyde 3-phosphate + Orthophosphate + NAD+ <=> 3-Phospho-D-glyceroyl phosphate + NADH + H+ (R01061, EC 1.2.1.12). Catalysed by glyceraldehyde 3-phosphate dehydrogenase (phosphorylating): SE451236_12315.
(4) D-Glyceraldehyde 3-phosphate <=> Glycerone phosphate (R01015, EC 5.3.1.1). Catalysed by triosephosphate isomerase (TIM): SE451236_00485.
(5) D-Glyceraldehyde 3-phosphate + Glycerone phosphate => D-Fructose 1,6-bisphosphate. D-Fructose 1,6-bisphosphate <=> Glycerone phosphate + D-Glyceraldehyde 3-phosphate (R01068, EC 4.1.2.13). Catalysed by fructose-bisphosphate aldolase, class II: SE451236_21455; fructose-bisphosphate aldolase, class I: SE451236_16905.
(6) D-Fructose 1,6-bisphosphate => D-Fructose 6-phosphate. D-Fructose 1,6-bisphosphate + H2O <=> D-Fructose 6-phosphate + Orthophosphate (R00762, EC 3.1.3.11). Catalysed by fructose-1,6-bisphosphatase II: SE451236_00465; fructose-1,6-bisphosphatase I: SE451236_05105.
(7) D-Fructose 6-phosphate + D-Glyceraldehyde 3-phosphate <=> D-Erythrose 4-phosphate + D-Xylulose 5-phosphate (R01067, EC 2.2.1.1). Catalysed by transketolase: SE451236_17895, SE451236_17900, SE451236_18595, SE451236_21495.
(8) D-Erythrose 4-phosphate + Glycerone phosphate => Sedoheptulose 1,7-bisphosphate. Sedoheptulose 1,7-bisphosphate <=> Glycerone phosphate + D-Erythrose 4-phosphate (R01829, EC 4.1.2.13). Catalysed by fructose-bisphosphate aldolase, class II: SE451236_21455; fructose-bisphosphate aldolase, class I: SE451236_16905.
(9) From the product of step 7: D-Erythrose 4-phosphate + D-Fructose 6-phosphate => Sedoheptulose 7-phosphate + D-Glyceraldehyde 3-phosphate. Sedoheptulose 7-phosphate + D-Glyceraldehyde 3-phosphate <=> D-Erythrose 4-phosphate + D-Fructose 6-phosphate (R08575, EC 2.2.1.2). Catalysed by transaldolase: SE451236_06045, SE451236_18590.
(10) From the product of step 8: Sedoheptulose 1,7-bisphosphate => Sedoheptulose 7-phosphate. Reaction R01845. No gene is listed for this step.
(11) Sedoheptulose 7-phosphate + D-Glyceraldehyde 3-phosphate <=> D-Ribose 5-phosphate + D-Xylulose 5-phosphate (R01641, EC 2.2.1.1). Catalysed by transketolase: SE451236_17895, SE451236_17900, SE451236_18595, SE451236_21495.
(12) D-Ribose 5-phosphate <=> D-Ribulose 5-phosphate (R01056, EC 5.3.1.6). Catalysed by ribose 5-phosphate isomerase A: SE451236_21425.
(13) From the product of step 11: D-Xylulose 5-phosphate => D-Ribulose 5-phosphate. D-Ribulose 5-phosphate <=> D-Xylulose 5-phosphate (R01529, EC 5.1.3.1). Catalysed by ribulose-phosphate 3-epimerase: SE451236_00490, SE451236_03490.
(14) D-Ribulose 5-phosphate => D-Ribulose 1,5-bisphosphate. ATP + D-Ribulose 5-phosphate <=> ADP + D-Ribulose 1,5-bisphosphate (R01523, EC 2.7.1.19). Catalysed by phosphoribulokinase: SE451236_03585.

Further reactions:
* Oxaloacetate => Phosphoenolpyruvate. ATP + Oxaloacetate <=> ADP + Phosphoenolpyruvate + CO2 (R00341, EC 4.1.1.49). Catalysed by phosphoenolpyruvate carboxykinase (ATP): SE451236_03405.
* (S)-Malate <=> Pyruvate + CO2. (S)-Malate + NADP+ <=> Pyruvate + CO2 + NADPH + H+ (R00216, EC 1.1.1.40). Catalysed by malate dehydrogenase (oxaloacetate-decarboxylating)(NADP+): SE451236_18585.

The pathway described above: Carbon fixation in photosynthetic organisms - Salmonella enterica subsp. enterica serovar 4,[5],12:i:- 08-1736
KEGG pathway seen00710
Class: Metabolism > Energy metabolism

Modules complete in this genome:
* CAM (Crassulacean acid metabolism), dark (M00168)
